AGORA2 Lactobacillus casei ATCC 334: Histidine metabolism
Organism: Lactobacillus casei ATCC 334
12 reactions and 13 genes.
Reactions are grouped by the subsystem they have in other AGORA2 strains.

1. ATP phosphoribosyltransferase (ATPPRT), EC 2.4.2.17
   ATP + 5-Phospho-alpha-D-ribose 1-diphosphate -> Diphosphate + 1-(5-Phosphoribosyl)-ATP  (cytoplasm)
   Genes: 321967.8.peg.1393 and 321967.8.peg.1394
   MetaNetX MNXR68424

2. phosphoribosyl-ATP pyrophosphatase (PRATPP), EC 3.6.1.31
   H2O + 1-(5-Phosphoribosyl)-ATP -> H+ + Diphosphate + 1-(5-Phosphoribosyl)-AMP  (cytoplasm)
   Genes: 321967.8.peg.1386 and 321967.8.peg.1387
   MetaNetX MNXR4426

3. phosphoribosyl-AMP cyclohydrolase (PRAMPC), EC 3.5.4.19
   H2O + 1-(5-Phosphoribosyl)-AMP -> 1-(5-Phosphoribosyl)-5-[(5-phosphoribosylamino)methylideneamino]imidazole-4-carboxamide  (cytoplasm)
   Genes: 321967.8.peg.1386 and 321967.8.peg.1387
   MetaNetX MNXR4424

4. 1-(5-phosphoribosyl)-5-[(5-phosphoribosylamino)methylideneamino)imidazole-4-carboxamide isomerase (PRMICI), EC 5.3.1.16
   1-(5-Phosphoribosyl)-5-[(5-phosphoribosylamino)methylideneamino]imidazole-4-carboxamide <-> 5-[(5-phospho-1-deoxyribulos-1-ylamino)methylideneamino]-1-(5-phosphoribosyl)imidazole-4-carboxamide  (cytoplasm)
   Genes: 321967.8.peg.1389
   MetaNetX MNXR4439

5. Imidazole-glycerol-3-phosphate synthase (IG3PS), EC 2.4.2.-
   L-glutamine + 5-[(5-phospho-1-deoxyribulos-1-ylamino)methylideneamino]-1-(5-phosphoribosyl)imidazole-4-carboxamide -> 5-Amino-1-(5-Phospho-D-ribosyl)imidazole-4-carboxamide + D-erythro-1-(Imidazol-4-yl)glycerol 3-phosphate + L-glutamate + H+  (cytoplasm)
   Genes: 321967.8.peg.1390 or 321967.11.peg.1943
   MetaNetX MNXR31741

6. imidazoleglycerol-phosphate dehydratase (IGPDH), EC 4.2.1.19
   D-erythro-1-(Imidazol-4-yl)glycerol 3-phosphate -> H2O + 3-(Imidazol-4-yl)-2-oxopropyl phosphate  (cytoplasm)
   Genes: 321967.8.peg.1391
   MetaNetX MNXR3090

7. Histidinol-phosphate aminotransferase (EC 2.6.1.9) (HSTPTr)
   2-Oxoglutarate + L-Histidinol phosphate <-> L-glutamate + 3-(Imidazol-4-yl)-2-oxopropyl phosphate  (cytoplasm)
   Genes: 321967.8.peg.1385 or 321967.11.peg.1416
   MetaNetX MNXR31722

8. Nforglu[c] amidohydrolase (NFORGLUAH), EC 3.5.1.68
   H2O + N-Formyl-L-glutamate <-> Formate + L-glutamate  (cytoplasm)
   Genes: 321967.8.peg.1519
   MetaNetX MNXR31971

9. histidinol-phosphatase (HISTP), EC 3.1.3.15
   H2O + L-Histidinol phosphate -> L-Histidinol + phosphate  (cytoplasm)
   Genes: 321967.8.peg.1167
   MetaNetX MNXR2969

10. histidinol dehydrogenase (HISTD), EC 1.1.1.23
   H2O + L-Histidinol + 2 NAD+ -> 3 H+ + L-histidine + 2 NADH  (cytoplasm)
   Genes: 321967.8.peg.1392
   MetaNetX MNXR2968

11. L-histidinol:NAD+ oxidoreductase (HISTDOX)
   L-Histidinol + NAD+ <-> H+ + L-Histidinal + NADH  (cytoplasm)
   Genes: 321967.8.peg.1392
   MetaNetX MNXR58251

12. L-histidinal:NAD+ oxidoreductase (HISTLOX)
   H2O + L-Histidinal + NAD+ -> 2 H+ + L-histidine + NADH  (cytoplasm)
   Genes: 321967.8.peg.1392
   MetaNetX MNXR59227